LPL_AU3 (Devlin-Moyer/macaw): genome-scale metabolic model of Lactiplantibacillus plantarum WCFS1
File LPL_AU3.sbml in the GitHub repository Devlin-Moyer/macaw.

The model has 2059 reactions, 1865 metabolites and 1032 genes. Metabolites by compartment: cytosol 1443, periplasm 276, extracellular 136, thylakoid lumen 6, thylakoid membrane 2, cytosolic membrane 2.

Subsystems (reactions, genes):
- Reactions with no subsystem: 1185, 691
- map01100: 700, 527
- map01110: 295, 289
- map01130: 208, 226
- map01120: 178, 189
- map00230: 125, 80
- map00240: 104, 60
- map01230: 84, 113
- map00061: 77, 27
- map01200: 63, 116
- map00010: 48, 68
- map01212: 44, 29
- map00620: 44, 59
- map00260: 42, 55
- map00780: 42, 17
- map00270: 41, 54
- map00564: 38, 19
- map00250: 38, 51
- map00760: 33, 31
- map00330: 32, 22
- map00561: 32, 26
- map00520: 31, 42
- map00500: 31, 60
- map00630: 30, 41
- map00650: 29, 35
- map00970: 28, 31
- map00030: 28, 32
- map00550: 26, 18
- map00680: 25, 54
- map00052: 25, 35
- map00640: 24, 32
- map00400: 24, 42
- map00071: 23, 10
- map00051: 23, 30
- map00710: 22, 33
- map00720: 21, 45
- map00770: 21, 23
- map00983: 20, 12
- map00790: 20, 23
- map00670: 19, 17
- map00220: 19, 21
- map00280: 18, 23
- map00900: 18, 15
- map00340: 18, 28
- map01210: 17, 30
- map00350: 17, 35
- map00300: 17, 27
- map00740: 16, 28
- map00920: 15, 16
- map00040: 15, 18
- map00360: 15, 36
- map00410: 14, 16
- map00480: 13, 17
- map01220: 12, 12
- map00020: 12, 23
- map04070: 12, 6
- map00860: 12, 32
- map00450: 12, 16
- map00310: 12, 8
- map00730: 11, 8
- map00380: 11, 24
- map00521: 11, 19
- map00362: 9, 11
- map00290: 9, 10
- map00130: 8, 8
- map00750: 8, 25
- map01040: 8, 7
- map00540: 8, 15
- map00625: 8, 7
- map00053: 8, 5
- map00960: 7, 12
- map00562: 7, 9
- map00910: 6, 4
- map00401: 6, 10
- map00622: 6, 6
- map00627: 6, 6
- map00430: 5, 6
- map00950: 5, 19
- map00332: 5, 4
- map00903: 5, 2
- map00981: 5, 2
- map00261: 5, 9
- map00471: 5, 4
- map00523: 4, 8
- map00623: 4, 3
- map00966: 4, 1
- map00600: 4, 6
- map00980: 4, 10
- map00982: 4, 10
- map00062: 3, 2
- map00660: 3, 7
- map00603: 3, 4
- map00190: 3, 18
- map00460: 3, 6
- map01053: 2, 2
- map00473: 2, 2
- map00525: 2, 6
- map01051: 2, 6
- map00405: 2, 4
- map00592: 2, 3
- map00830: 2, 3
- map00626: 2, 3
- map00621: 2, 4
- map00590: 2, 1
- map00440: 2, 2
- map00402: 1, 2
- map00906: 1, 1
- map00254: 1, 9
- map00072: 1, 1
- map00785: 1, 2
- map00195: 1, 8
- map00100: 1, 1
- map00909: 1, 1
- map00531: 1, 2
- map00511: 1, 2
- map00604: 1, 2
- map01057: 1, 1
- map00120: 1, 1
- map00930: 1, 1
- map00281: 1, 1
- map00524: 1, 1
- map01055: 1, 4
- map00940: 1, 1